One subsystem of Automatically generated model for Zebrafish-Brain-het - Zebrafish-Brain-het (SimonLammmm/ad-pd-retinoid), a genome-scale metabolic model of an organism or community that the file does not name: 7 reactions.
The model file names no subsystems; reactions are grouped by the subsystem or pathway that their identifiers have in BiGG, VMH, KEGG or MetaCyc, so a group may be only a fragment of its pathway.

- FAD [mitochondrial matrix] + Palmitoyl-CoA (n-C16:0CoA) [membrane] -> FADH2 [mitochondrial matrix] + Trans-Hexadec-2-enoyl-CoA [mitochondrial matrix]. Palmitoyl-CoA:oxygen 2-oxidoreductase [mitochondria] (EC 1.3.99.13, 1.3.99.3), no gene assigned.
- FAD [mitochondrial matrix] + Palmitoyl-CoA (n-C16:0CoA) [membrane] -> FADH2 [mitochondrial matrix] + Trans-Hexadec-2-enoyl-CoA [mitochondrial matrix]. Palmitoyl-CoA:oxygen 2-oxidoreductase [mitochondrial inner membrane] (EC 1.3.99.3), no gene assigned.
- FAD + Octanoyl-CoA (n-C8:0CoA) -> FADH2 + Trans-Oct-2-enoyl-CoA in the mitochondrial matrix. Octanoyl-CoA:oxygen 2-oxidoreductase [mitochondria] (EC 1.3.99.13, 1.3.99.3), no gene assigned.
- FAD + Dodecanoyl-CoA (n-C12:0CoA) -> FADH2 + Trans-Dodec-2-enoyl-CoA in the mitochondrial matrix. Lauroyl-CoA:(acceptor) 2,3-oxidoreductase [mitochondria] (EC 1.3.99.13, 1.3.99.3), no gene assigned.
- FAD [mitochondrial matrix] + Tetradecanoyl-CoA (n-C14:0CoA) [membrane] -> FADH2 [mitochondrial matrix] + Trans-Tetradec-2-enoyl-CoA [membrane]. Tetradecanoyl-CoA:(acceptor) 2,3-oxidoreductase [mitochondria] (EC 1.3.99.13, 1.3.99.3), no gene assigned.
- FAD + Hexanoyl-CoA (n-C6:0CoA) -> FADH2 + Trans-Hex-2-enoyl-CoA in the mitochondrial matrix. Hexanoyl-CoA:(acceptor) 2,3-oxidoreductase [mitochondria] (EC 1.3.99.13, 1.3.99.3, 1.3.8.1), no gene assigned.
- FAD + Decanoyl-CoA (n-C10:0CoA) -> FADH2 + Trans-Dec-2-enoyl-CoA in the mitochondrial matrix. Decanoyl-CoA:(acceptor) 2,3-oxidoreductase [mitochondria] (EC 1.3.99.13, 1.3.99.3), no gene assigned.

Subsystem: Fatty Acid Degradation